# Monobactam biosynthesis - Amycolatopsis sp. CA-230715
KEGG pathway amyz00261
Organism: Amycolatopsis sp. CA-230715 (Prokaryotes > Bacteria > Actinomycetota > Amycolatopsis)
Derived from the reference map by orthology, which does not show that the pathway is active here.
Only part of this genome's gene assignments is listed here.
Class: Metabolism > Biosynthesis of other secondary metabolites

Reactions
* L-4-Hydroxyphenylglycine + L-Arginine + L-Serine => Nocardicin G. 5 ATP + 3 L-4-Hydroxyphenylglycine + L-Arginine + L-Serine + H2O <=> 5 AMP + 5 Diphosphate + Nocardicin G + L-4-Hydroxyphenylglycyl-L-arginine (R10880). Catalysed by MbtH protein: mbtH_1 (HUW46_02195), mbtH_2 (HUW46_05278), mbtH_3 (HUW46_07483), mbtH_4 (HUW46_07555), mbtH_5 (HUW46_07950), mbtH_6 (HUW46_08553), mbtH_7 (HUW46_09461).
* L-Aspartate => 4-Phospho-L-aspartate. ATP + L-Aspartate <=> ADP + 4-Phospho-L-aspartate (R00480, EC 2.7.2.4). Catalysed by aspartate kinase: ask (HUW46_04761), lysC (HUW46_07422).
* Sulfate => Adenylyl sulfate. ATP + Sulfate <=> Diphosphate + Adenylyl sulfate (R00529, EC 2.7.7.4). Catalysed by bifunctional enzyme CysN/CysC: cysNC_2 (HUW46_07526), cysNC_3 (HUW46_08780); sulfate adenylyltransferase subunit 1: cysNC_1 (HUW46_00748); sulfate adenylyltransferase subunit 2: cysD_1 (HUW46_00747), cysD_2 (HUW46_07525), cysD_3 (HUW46_08779).
* Pyruvate + L-Aspartate 4-semialdehyde => (2S,4S)-4-Hydroxy-2,3,4,5-tetrahydrodipicolinate. L-Aspartate 4-semialdehyde + Pyruvate <=> (2S,4S)-4-Hydroxy-2,3,4,5-tetrahydrodipicolinate + H2O (R10147, EC 4.3.3.7). Catalysed by 4-hydroxy-tetrahydrodipicolinate synthase: dapA_1 (HUW46_00454), dapA_2 (HUW46_00805), dapA_3 (HUW46_01071), dapA_4 (HUW46_04356), dapA_5 (HUW46_04404), dapA_6 (HUW46_07694), dapA_7 (HUW46_08850).
* (2S,4S)-4-Hydroxy-2,3,4,5-tetrahydrodipicolinate => 2,3,4,5-Tetrahydrodipicolinate. 2,3,4,5-Tetrahydrodipicolinate + NAD+ + H2O <=> (2S,4S)-4-Hydroxy-2,3,4,5-tetrahydrodipicolinate + NADH + H+ (R04198, EC 1.17.1.8). Catalysed by 4-hydroxy-tetrahydrodipicolinate reductase: dapB_1 (HUW46_00171), dapB_2 (HUW46_00473).
* (2S,4S)-4-Hydroxy-2,3,4,5-tetrahydrodipicolinate => 2,3,4,5-Tetrahydrodipicolinate. 2,3,4,5-Tetrahydrodipicolinate + NADP+ + H2O <=> (2S,4S)-4-Hydroxy-2,3,4,5-tetrahydrodipicolinate + NADPH + H+ (R04199, EC 1.17.1.8). Catalysed by 4-hydroxy-tetrahydrodipicolinate reductase: dapB_1, dapB_2.
* (S)-4-Hydroxymandelate => 4-Hydroxyphenylglyoxylate. (S)-4-Hydroxymandelate + Oxygen <=> 4-Hydroxyphenylglyoxylate + Hydrogen peroxide (R06633, EC 1.1.3.46). Catalysed by 4-hydroxymandelate oxidase: hmo_1 (HUW46_00117), hmo_2 (HUW46_07562).

Other genes on the map
* asd (HUW46_04762): aspartate-semialdehyde dehydrogenase [K00133; EC 1.2.1.11]
